Metabolism of other sugars in Saccharomyces cerevisiae S288C
Subsystem of iFF708 (Sophlechim/Modelagem-in-silico-de-plataformas-microbianas-em-escala-gen-mica), a genome-scale metabolic model of Saccharomyces cerevisiae S288C. It holds 4 reactions and 3 genes.

reaction | equation | compartment | EC | gene rule | PMID
SOR1: Sorbitol dehydrogenase 1 | NAD(+)_C21H27N7O14P2 + D-sorbitol_C6H14O6 -> D-fructose_C6H12O6 + NADH_C21H29N7O14P2 | cytosol | 1.1.1.14 | SOR1 | -
U45_: Mannitol-1-phosphate 5-dehydrogenase | NAD(+)_C21H27N7O14P2 + D-mannitol 1-phosphate_C6H15O9P <-> NADH_C21H29N7O14P2 + beta-D-fructofuranose 6-phosphate_C6H13O9P | cytosol | 1.1.1.17 | - | -
XKS1: Xylulose kinase | D-xylulose_C5H10O5 + ATP_C10H16N5O13P3 -> D-xylulose 5-phosphate_C5H11O8P + ADP_C10H15N5O10P2 | cytosol | 2.7.1.17 | XKS1 | -
SUC2: Invertase 2 | sucrose_C12H22O11 -> D-fructose_C6H12O6 + alpha-D-glucose_C6H12O6 | extracellular space | 3.2.1.26 | SUC2 | -